A KEGG organism pathway
Organism: Bradyrhizobium genosp. L (Prokaryotes > Bacteria > Alphaproteobacteria > Bradyrhizobium)
The steps and any description are KEGG's general ones. This genome's genes are matched to them by orthology.

[Genes]
IC762_02025: RNA pyrophosphohydrolase [K08311; EC 3.6.1.-]
IC762_02030: RNA pyrophosphohydrolase [K08311; EC 3.6.1.-]
IC762_16815: Rne/Rng family ribonuclease [K08300; EC 3.1.26.12]
eno (IC762_19440): phosphopyruvate hydratase [K01689; EC 4.2.1.11]
pnp (IC762_00245): polyribonucleotide nucleotidyltransferase [K00962; EC 2.7.7.8]
IC762_32190: DEAD/DEAH box helicase [K11927; EC 5.6.2.7]
rnr (IC762_20945): ribonuclease R [K12573; EC 3.1.13.1]
IC762_34000: DEAD/DEAH box helicase [K05592; EC 5.6.2.7]
recQ (IC762_34855): DNA helicase RecQ [K03654; EC 5.6.2.4]
rho (IC762_00975): transcription termination factor Rho [K03628]
IC762_19935: ribonuclease J [K12574; EC 3.1.-.-]
dnaK (IC762_00765): molecular chaperone DnaK [K04043]
IC762_13960: molecular chaperone GroEL [K04077; EC 5.6.1.7]
groL (IC762_23150): chaperonin GroEL [K04077; EC 5.6.1.7]
groL (IC762_06455): chaperonin GroEL [K04077; EC 5.6.1.7]
hfq (IC762_18340): RNA chaperone Hfq [K03666]
IC762_16045: RNA degradosome polyphosphate kinase [K00937; EC 2.7.4.1]
ppk2 (IC762_10630): polyphosphate kinase 2 [K22468; EC 2.7.4.34]
IC762_08630: CCA tRNA nucleotidyltransferase [K00970; EC 2.7.7.19]

The pathway described above: RNA degradation - Bradyrhizobium genosp. L
KEGG pathway bgk03018
Class: Genetic Information Processing > Folding, sorting and degradation

The correct processing, quality control and turnover of cellular RNA molecules are critical to many aspects in the expression of genetic information. In eukaryotes, two major pathways of mRNA decay exist and both pathways are initiated by poly(A) shortening of the mRNA. In the 5' to 3' pathway, this is followed by decapping which then permits the 5' to 3' exonucleolytic degradation of transcripts. In the 3' to 5' pathway, the exosome, a large multisubunit complex, plays a key role. The exosome exists in archaeal cells, too. In bacteria, endoribonuclease E, a key enzyme involved in RNA decay and processing, organizes a protein complex called degradosome. RNase E or R interacts with the phosphate-dependent exoribonuclease polynucleotide phosphorylase, DEAD-box helicases, and additional factors in the RNA-degrading complex.
